Automatically generated model for Zebrafish-Skin-het - Zebrafish-Skin-het (SimonLammmm/ad-pd-retinoid): Fatty acid biosynthesis
Organism: an organism or community that the file does not name
4 reactions.
The model file names no subsystems; reactions are grouped by the subsystem or pathway that their identifiers have in BiGG, VMH, KEGG or MetaCyc, so a group may be only a fragment of its pathway.

- ATP [cytoplasm] + CoA [cytoplasm] + Hexadecanoate (n-C16:0) [membrane] <=> Diphosphate [cytoplasm] + AMP [cytoplasm] + Palmitoyl-CoA (n-C16:0CoA) [membrane]. Palmitate:CoA ligase (AMP-forming) [mitochondrial outer membrane] (EC 6.2.1.3), no gene assigned.
- ATP [cytoplasm] + CoA [cytoplasm] + Hexadecanoate (n-C16:0) [membrane] <=> Diphosphate [cytoplasm] + AMP [cytoplasm] + Palmitoyl-CoA (n-C16:0CoA) [membrane]. Palmitate:CoA ligase (AMP-forming) [plasma membrane] (EC 6.2.1.3), no gene assigned.
- ATP [endoplasmic reticulum lumen] + CoA [endoplasmic reticulum lumen] + Hexadecanoate (n-C16:0) [membrane] <=> Diphosphate [endoplasmic reticulum lumen] + AMP [endoplasmic reticulum lumen] + Palmitoyl-CoA (n-C16:0CoA) [membrane]. Palmitate:CoA ligase (AMP-forming) [endoplasmic reticulum membrane] (EC 6.2.1.3), no gene assigned.
- ATP [peroxisomal matrix] + CoA [peroxisomal matrix] + Hexadecanoate (n-C16:0) [membrane] <=> Diphosphate [peroxisomal matrix] + AMP [peroxisomal matrix] + Palmitoyl-CoA (n-C16:0CoA) [membrane]. Palmitate:CoA ligase (AMP-forming) [peroxisome] (EC 6.2.1.3), no gene assigned.